bile acids 3-O-epimerization in Bifidobacterium animalis
Subsystem of YL2 (AGStecher/OMM12-Resource), a genome-scale metabolic model of Bifidobacterium animalis. It holds 4 reactions and 2 genes.

reaction | equation | compartment | EC | gene rule | PMID
3beta-hydroxysteroid dehydrogenase | H+ + NADH + (5beta,7alpha,12alpha)-7,12-dihydroxy-3-oxocholan-24-oate <-> NAD + (3beta,5beta,7alpha,12alpha)-3,7,12-trihydroxycholan-24-oate | cytosol | 1.1.1.391 | QQQ89607_1 or QQQ90282_1 | -
3beta-hydroxycholanate 3-dehydrogenase (NAD+) forming isoLCA | NAD + Isolithocholate <-> H+ + NADH + 3-Oxo-5beta-cholanate | cytosol | 1.1.1.391 | QQQ89607_1 or QQQ90282_1 | -
3beta-hydroxycholanate 3-dehydrogenase (NAD+) forming isoDCA | NAD + 3beta,12alpha-dihydroxy-5beta-cholan-24-oate <-> H+ + NADH + (5beta,12alpha)-12-hydroxy-3-oxocholan-24-oate | cytosol | 1.1.1.391 | QQQ89607_1 or QQQ90282_1 | -
3-beta hydroxysteroid dehydrogenase, NAD+ dependent | H+ [cytosol] + NADH [cytosol] + (5beta,7alpha,12alpha)-7,12-dihydroxy-3-oxocholan-24-oate [extracellular space] <-> NAD [cytosol] + (3beta,5beta,7alpha,12alpha)-3,7,12-trihydroxycholan-24-oate [extracellular space] | several | 1.1.1.391 | QQQ89607_1 or QQQ90282_1 | -

Genes: QQQ89607_1, QQQ90282_1